One subsystem of YH_bin_27_pep (JianfengLiu1/Biohydrogen_GEMs_iMeta), a genome-scale metabolic model of an organism or community that the file does not name: 9 reactions and 10 genes.
The model file names no subsystems; reactions are grouped by the subsystem or pathway that their identifiers have in BiGG, VMH, KEGG or MetaCyc, so a group may be only a fragment of its pathway.

reaction | equation | compartment | EC | gene rule | PMID
Alanine racemase | L-Alanine <=> D-Alanine | cytosol | 5.1.1.1 | YH_bin_27_GM001336 or YH_bin_27_GM001710 | -
L-alanine transaminase | 2-Oxoglutarate + L-Alanine <=> L-Glutamate + Pyruvate | cytosol | 2.6.1.2 | YH_bin_27_GM001886 or YH_bin_27_GM002024 | -
Aspartate transaminase | 2-Oxoglutarate + L-Aspartate <=> L-Glutamate + Oxaloacetate | cytosol | 2.6.1.1 | YH_bin_27_GM001156 or YH_bin_27_GM001886 or YH_bin_27_GM002024 | -
L-asparaginase | L-Asparagine + H2O => L-Aspartate + Ammonium | periplasm | 3.5.1.1, 3.5.1.38, 3.5.5.4 | YH_bin_27_GM001495 | -
Aspartate racemase | D-Aspartate <=> L-Aspartate | cytosol | 5.1.1.13 | YH_bin_27_GM000737 | -
L-aspartate oxidase | L-Aspartate + H2O + O2 => Hydrogen peroxide + Ammonium + Oxaloacetate | cytosol | 1.4.3.16, 1.4.3.2 | YH_bin_27_GM001694 | -
L-aspartase | L-Aspartate => Fumarate + Ammonium | cytosol | 4.3.1.1 | YH_bin_27_GM000419 | -
Asparagine synthetase | L-Aspartate + ATP + Ammonia => ADP + L-Asparagine + Phosphate | cytosol | - | - | -
L-asparaginase | L-Asparagine + H2O => L-Aspartate + Ammonium | cytosol | 3.5.1.1, 3.5.1.38, 3.5.5.4 | YH_bin_27_GM000882 or YH_bin_27_GM001495 | -

Genes: YH_bin_27_GM001336, YH_bin_27_GM001710, YH_bin_27_GM001886, YH_bin_27_GM002024, YH_bin_27_GM000882, YH_bin_27_GM001495, YH_bin_27_GM001694, YH_bin_27_GM000737, YH_bin_27_GM000419, YH_bin_27_GM001156

Subsystem: Alanine and Aspartate Metabolism